# Glycerophospholipid metabolism - Streptococcus thermophilus ASCC 1275
KEGG pathway sthe00564
Organism: Streptococcus thermophilus ASCC 1275 (Prokaryotes > Bacteria > Bacilli > Streptococcus)
The steps and any description are KEGG's general ones. This genome's genes are matched to them by orthology.
Only part of this genome's gene assignments is listed here.
Class: Metabolism > Lipid metabolism

Reactions
Phosphatidate => CDP-diacylglycerol. CTP + Phosphatidate <=> Diphosphate + CDP-diacylglycerol (R01799, EC 2.7.7.41). Catalysed by phosphatidate cytidylyltransferase: T303_02215.
1,2-Diacyl-sn-glycerol => Phosphatidate. ATP + 1,2-Diacyl-sn-glycerol <=> ADP + Phosphatidate (R02240, EC 2.7.1.107). Catalysed by diacylglycerol kinase (ATP): T303_08595.
sn-Glycerol 3-phosphate <=> Glycerone phosphate. sn-Glycerol 3-phosphate + NAD+ <=> Glycerone phosphate + NADH + H+ (R00842, EC 1.1.1.94). Catalysed by glycerol-3-phosphate dehydrogenase (NAD(P)+): T303_00100.
1-Acyl-sn-glycerol 3-phosphate => Phosphatidate. Phosphatidate + CoA <=> 1-Acyl-sn-glycerol 3-phosphate + Acyl-CoA (R02241, EC 2.3.1.51). Catalysed by 1-acyl-sn-glycerol-3-phosphate acyltransferase: T303_08645.
sn-Glycerol 3-phosphate <=> Glycerone phosphate. sn-Glycerol 3-phosphate + NADP+ <=> Glycerone phosphate + NADPH + H+ (R00844, EC 1.1.1.94). Catalysed by glycerol-3-phosphate dehydrogenase (NAD(P)+): T303_00100.
sn-Glycerol 3-phosphate => 1-Acyl-sn-glycerol 3-phosphate. Acyl phosphate + sn-Glycerol 3-phosphate <=> 1-Acyl-sn-glycerol 3-phosphate + Orthophosphate (R12241, EC 2.3.1.275). Catalysed by acyl phosphate:glycerol-3-phosphate acyltransferase: T303_04090.
CDP-diacylglycerol => Phosphatidylglycerophosphate. CDP-diacylglycerol + sn-Glycerol 3-phosphate <=> CMP + Phosphatidylglycerophosphate (R01801, EC 2.7.8.5). Catalysed by CDP-diacylglycerol---glycerol-3-phosphate 3-phosphatidyltransferase: T303_01005.
Phosphatidylglycerophosphate => Phosphatidylglycerol. Phosphatidylglycerophosphate + H2O <=> Phosphatidylglycerol + Orthophosphate (R02029, EC 3.1.3.27). Catalysed by phosphatidylglycerophosphatase: T303_08945.
Phosphatidylglycerol => Cardiolipin. 2 Phosphatidylglycerol <=> Cardiolipin + Glycerol (R07390, EC 2.7.8.-). Catalysed by cardiolipin synthase A/B: T303_07445.
